Gut microbiome atlas model msp_1205: Purine metabolism
Organism: Comamonas kerstersii (metagenomic species pangenome msp_1205)
62 reactions.
The model file names no subsystems; reactions are grouped by the subsystem or pathway that their identifiers have in BiGG, VMH, KEGG or MetaCyc, so a group may be only a fragment of its pathway.

1. ATP phosphohydrolase (protein-secreting) (rxn00062), EC 3.6.1.3, 3.6.1.5, 3.6.1.8, 3.6.1.15, 3.6.3.1, 3.6.3.2, 3.6.3.3, 3.6.3.4, 3.6.3.5, 3.6.3.6, 3.6.3.7, 3.6.3.8, 3.6.3.9, 3.6.3.10, 3.6.3.11, 3.6.3.12, 3.6.3.14, 3.6.3.15, 3.6.3.16, 3.6.3.17, 3.6.3.18, 3.6.3.19, 3.6.3.20, 3.6.3.21, 3.6.3.22, 3.6.3.23, 3.6.3.24, 3.6.3.25, 3.6.3.26, 3.6.3.27, 3.6.3.28, 3.6.3.29, 3.6.3.30, 3.6.3.31, 3.6.3.32, 3.6.3.33, 3.6.3.34, 3.6.3.35, 3.6.3.36, 3.6.3.37, 3.6.3.38, 3.6.3.39, 3.6.3.40, 3.6.3.41, 3.6.3.42, 3.6.3.43, 3.6.3.44, 3.6.3.46, 3.6.3.47, 3.6.3.48, 3.6.3.49, 3.6.3.50, 3.6.3.51, 3.6.3.52, 3.6.3.53, 3.6.4.1, 3.6.4.2, 3.6.4.3, 3.6.4.4, 3.6.4.5, 3.6.4.6, 3.6.4.7, 3.6.4.8, 3.6.4.9, 3.6.4.10, 3.6.4.11, 3.6.1.-
   H2O + ATP => ADP + Phosphate + H+  (cytosol)

2. ATP pyrophosphate-lyase (cyclizing) (rxn00065), EC 4.6.1.1
   ATP => PPi + cAMP  (cytosol)

3. P1,P4-Bis(5'-nucleosyl)-tetraphosphate nucleotidebisphosphohydrolase (rxn00095), EC 3.6.1.41
   H2O + AppppA => 2 ADP  (cytosol)

4. ATP:AMP phosphotransferase (rxn00097), EC 2.7.4.3
   ATP + AMP <=> 2 ADP  (cytosol)

5. Urea amidohydrolase (rxn00101), EC 3.5.1.5
   H2O + 2 H+ + Urea => CO2 + 2 NH3  (cytosol)

6. AMP phosphoribohydrolase (rxn00131), EC 3.2.2.4
   H2O + AMP <=> ribose-5-phosphate + Adenine  (cytosol)

7. AMP:pyrophosphate phosphoribosyltransferase (rxn00139), EC 2.4.2.7, 2.4.2.8
   PRPP + Adenine => PPi + AMP  (cytosol)

8. Adenine aminohydrolase (rxn00926), EC 3.5.4.2
   H2O + H+ + Adenine => NH3 + HYXN  (cytosol)

9. Xanthine:NAD+ oxidoreductase (rxn01297), EC 1.17.1.4, 1.1.1.204
   H2O + NAD + HYXN <=> NADH + H+ + XAN  (cytosol)

10. xanthine:NAD+ oxidoreductase (rxn01522), EC 1.17.1.4, 1.1.1.204
   H2O + NAD + XAN => NADH + H+ + Urate  (cytosol)

11. Xanthosine:orthophosphate ribosyltransferase (rxn01649), EC 2.4.2.1
   Phosphate + H+ + Xanthosine <=> XAN + Ribose 1-phosphate  (cytosol)

12. Adenosine:orthophosphate ribosyltransferase (rxn01138), EC 2.4.2.1
   Phosphate + H+ + Adenosine <=> Adenine + Ribose 1-phosphate  (cytosol)

13. Deoxyadenosine:orthophosphate ribosyltransferase (rxn01859), EC 2.4.2.1, 2.4.2.4
   Phosphate + H+ + Deoxyadenosine <=> Adenine + deoxyribose-1-phosphate  (cytosol)

14. Deoxyguanosine:orthophosphate ribosyltransferase (rxn01446), EC 2.4.2.1, 2.4.2.4
   Phosphate + H+ + Deoxyguanosine <=> Guanine + deoxyribose-1-phosphate  (cytosol)

15. GMP:pyrophosphate phosphoribosyltransferase (rxn00915), EC 2.4.2.7, 2.4.2.8, 2.4.2.22
   PRPP + Guanine => PPi + GMP  (cytosol)

16. ATP:(d)GMP phosphotransferase (rxn00239), EC 2.7.4.8
   ATP + GMP <=> ADP + GDP  (cytosol)

17. NADH:guanosine-5'-phosphate oxidoreductase(deaminating) (rxn00837), EC 1.6.6.8, 1.7.1.7
   NADPH + 2 H+ + GMP => NADP + NH3 + IMP  (cytosol)

18. Inosine 5'-monophosphate phosphohydrolase (rxn00831), EC 3.1.3.5, 3.1.3.5
   H2O + IMP => Phosphate + H+ + Inosine  (cytosol)

19. inosine:orthophosphate ribosyltransferase (rxn01358), EC 2.4.2.1, 2.4.2.15
   Phosphate + H+ + Inosine <=> HYXN + Ribose 1-phosphate  (cytosol)

20. Deoxyinosine:orthophosphate ribosyltransferase (rxn01985), EC 2.4.2.1, 2.4.2.4
   Phosphate + H+ + Deoxyinosine <=> HYXN + deoxyribose-1-phosphate  (cytosol)

21. guanosine:orthophosphate ribosyltransferase (rxn01548), EC 2.4.2.1, 2.4.2.15
   Phosphate + H+ + Guanosine <=> Guanine + Ribose 1-phosphate  (cytosol)

22. Guanine aminohydrolase (rxn01225), EC 3.5.4.3
   H2O + H+ + Guanine => NH3 + XAN  (cytosol)

23. IMP 1,2-hydrolase (decyclizing) (rxn00832), EC 3.5.4.10
   H2O + IMP <=> FAICAR  (cytosol)

24. IMP:NAD+ oxidoreductase (rxn00834), EC 1.1.1.205
   H2O + NAD + IMP <=> NADH + H+ + XMP  (cytosol)

25. Xanthosine-5'-phosphate:ammonia ligase (AMP-forming) (rxn00916), EC 6.3.4.1, 6.3.5.2
   ATP + NH3 + XMP <=> PPi + AMP + H+ + GMP  (cytosol)

26. Guanosine 5'-monophosphate phosphohydrolase (rxn00913), EC 3.1.3.5, 3.1.3.5
   H2O + GMP => Phosphate + H+ + Guanosine  (cytosol)

27. Xanthosine-5'-phosphate:L-glutamine amido-ligase (AMP-forming) (rxn00917), EC 6.3.5.2
   H2O + ATP + L-Glutamine + XMP => PPi + AMP + L-Glutamate + H+ + GMP  (cytosol)

28. Xanthosine 5'-phosphate phosphohydrolase (rxn01961), EC 3.1.3.5, 3.1.3.5
   H2O + XMP => Phosphate + H+ + Xanthosine  (cytosol)

29. IMP:L-aspartate ligase (GDP-forming) (rxn00838), EC 6.3.4.4
   GTP + L-Aspartate + IMP <=> Phosphate + GDP + 2 H+ + Adenylosuccinate  (cytosol)

30. N6-(1,2-Dicarboxyethyl)AMP AMP-lyase (rxn00800), EC 4.3.2.2
   Adenylosuccinate <=> AMP + Fumarate  (cytosol)

31. 1-(5'-Phosphoribosyl)-5-amino-4-(N-succinocarboxamide)-imidazole (rxn03136), EC 4.3.2.2
   SAICAR <=> Fumarate + AICAR  (cytosol)

32. 10-Formyltetrahydrofolate:5'-phosphoribosyl-5-amino-4- (rxn03137), EC 2.1.2.3
   10-Formyltetrahydrofolate + AICAR => Tetrahydrofolate + FAICAR  (cytosol)

33. Adenosine 5'-monophosphate phosphohydrolase (rxn00132), EC 3.1.3.5, 3.1.3.5
   H2O + AMP => Phosphate + H+ + Adenosine  (cytosol)

34. ATP:adenosine 5'-phosphotransferase (rxn00134), EC 2.7.1.20, 2.7.1.74
   ATP + Adenosine => ADP + AMP  (cytosol)

35. Guanosine 5'-triphosphate pyrophosphohydrolase (rxn00301), EC 3.6.1.8, 3.6.1.19
   H2O + GTP => PPi + GMP  (cytosol)

36. ATP:GTP 3'-pyrophosphotransferase (rxn00303), EC 2.7.6.5
   ATP + GTP => AMP + Guanosine 5'-triphosphate,3'-diphosphate  (cytosol)

37. Guanosine 3'-diphosphate 5'-triphosphate 5'-phosphohydrolase (rxn02449), EC 3.6.1.11, 3.6.1.40
   H2O + Guanosine 5'-triphosphate,3'-diphosphate => Phosphate + H+ + Guanosine 3',5'-bis(diphosphate)  (cytosol)

38. Guanosine-3',5'-bis(diphosphate) 3'-pyrophosphohydrolase (rxn00242), EC 3.1.7.2
   H2O + Guanosine 3',5'-bis(diphosphate) => PPi + GDP  (cytosol)

39. GTP:pyruvate O2-phosphotransferase (rxn00304), EC 2.7.1.40
   GDP + Phosphoenolpyruvate => Pyruvate + GTP  (cytosol)

40. GTP pyrophosphate-lyase (cyclizing) (rxn00307), EC 4.6.1.1, 4.6.1.2
   GTP => PPi + cGMP  (cytosol)

41. ATP:sulfate adenylyltransferase (rxn00379), EC 2.7.7.4
   ATP + Sulfate + H+ => PPi + APS  (cytosol)

42. Inosine 5'-triphosphate pyrophosphohydrolase (rxn00514), EC 3.6.1.8, 3.6.1.19
   H2O + ITP => PPi + IMP  (cytosol)

43. ADPribose ribophosphohydrolase (rxn00775), EC 3.6.1.13
   H2O + ADPribose => AMP + ribose-5-phosphate  (cytosol)

44. 5-Phosphoribosylamine:pyrophosphate phosphoribosyltransferase (rxn00790), EC 2.4.2.14
   H2O + L-Glutamine + PRPP => PPi + L-Glutamate + 5-Phosphoribosylamine  (cytosol)

45. 5-Phospho-D-ribosylamine:glycine ligase (ADP-forming) (rxn02895), EC 6.3.4.13
   ATP + Glycine + 5-Phosphoribosylamine => ADP + Phosphate + H+ + GAR  (cytosol)

46. 10-Formyltetrahydrofolate:5'-phosphoribosylglycinamide (rxn03004), EC 2.1.2.2
   10-Formyltetrahydrofolate + GAR => H+ + Tetrahydrofolate + N-Formyl-GAR  (cytosol)

47. 5'-Phosphoribosylformylglycinamide:L-glutamine amido-ligase (rxn03084), EC 6.3.5.3
   H2O + ATP + L-Glutamine + N-Formyl-GAR => ADP + Phosphate + L-Glutamate + H+ + 5'-Phosphoribosylformylglycinamidine  (cytosol)

48. 2-(Formamido)-N1-(5-phosphoribosyl)acetamidine cyclo-ligase (rxn02937), EC 6.3.3.1
   ATP + 5'-Phosphoribosylformylglycinamidine <=> ADP + Phosphate + H+ + AIR  (cytosol)

49. 5-amino-1-(5-phospho-D-ribosyl)imidazole:carbon-dioxide ligase (rxn05114), EC 6.3.4.18
   ATP + H2CO3 + AIR => ADP + Phosphate + 2 H+ + 5-phosphoribosyl-5-carboxyaminoimidazole  (cytosol)

50. XTP pyrophosphohydrolase (rxn01962), EC 3.6.1.19
   H2O + XTP => PPi + XMP  (cytosol)

51. 2'-Deoxyinosine-5'-triphosphate pyrophosphohydrolase (rxn02518), EC 3.6.1.19
   H2O + dITP => PPi + dIMP  (cytosol)

52. (S)(+)-Allantoin racemase (rxn02761), EC 5.1.99.3
   Allantoin <=> (R)-Allantoin  (cytosol)

53. 1-(5'-Phosphoribosyl)-5-amino-4-imidazolecarboxamide:pyrophosphate (rxn03039), EC 2.4.2.7
   PRPP + 5-Amino-4-imidazolecarboxyamide => PPi + AICAR  (cytosol)

54. 1-(5-Phosphoribosyl)-5-amino-4-carboxyimidazole:L-aspartate ligase (rxn03147), EC 6.3.2.6
   ATP + L-Aspartate + 5'-Phosphoribosyl-4-carboxy-5-aminoimidazole => ADP + Phosphate + 2 H+ + SAICAR  (cytosol)

55. 5-carboxyamino-1-(5-phospho-D-ribosyl)imidazole carboxymutase (rxn05115), EC 5.4.99.18
   5'-Phosphoribosyl-4-carboxy-5-aminoimidazole => H+ + 5-phosphoribosyl-5-carboxyaminoimidazole  (cytosol)

56. Ribonucleotide reductase: GDP (rxn05233), EC 1.17.4.1
   GDP + trdrd => H2O + dGDP + trdox  (cytosol)

57. dATP:pyruvate O2-phosphotransferase (rxn01354), EC 2.7.1.40
   Phosphoenolpyruvate + dGDP => Pyruvate + dGTP  (cytosol)

58. 2'-Deoxyguanosine 5'-triphosphate pyrophosphohydrolase (rxn01351), EC 3.6.1.19
   H2O + dGTP => PPi + dGMP  (cytosol)

59. 2'-Deoxyguanosine 5'-monophosphate phosphohydrolase (rxn01445), EC 3.1.3.5, 3.1.3.5
   H2O + dGMP => Phosphate + H+ + Deoxyguanosine  (cytosol)

60. dGTP triphosphohydrolase (rxn01352), EC 3.1.5.1
   H+ + Deoxyguanosine + Triphosphate => H2O + dGTP  (cytosol)

61. ATP:(d)GMP phosphotransferase (rxn01509), EC 2.7.4.12, 2.7.4.8
   ATP + dGMP <=> ADP + dGDP  (cytosol)

62. Ribonucleotide reductase: GTP (rxn05234), EC 1.17.4.2
   GTP + trdrd => H2O + dGTP + trdox  (cytosol)